KBase model GCF_000819445.1: genome-scale metabolic model of Corynebacterium humireducens NBRC 106098 = DSM 45392

The model has 1033 reactions, 988 metabolites and 606 genes. Metabolites by compartment: cytosol 912, extracellular space 76.
The model file names no subsystems; reactions are grouped by the subsystem or pathway that their identifiers have in BiGG, VMH, KEGG or MetaCyc, so a group may be only a fragment of its pathway.

Subsystems (reactions, genes):
- Reactions with no subsystem: 182, 167
- Exchange and demand reactions: 79, 0
- Glycerophospholipid metabolism: 71, 8
- Purine metabolism: 55, 35
- Transport: 45, 36
- Pyrimidine metabolism: 33, 30
- Transport, Inner Membrane: 26, 23
- Arginine and proline metabolism: 20, 16
- Porphyrin and chlorophyll metabolism: 20, 12
- Phenylalanine, tyrosine and tryptophan biosynthesis: 19, 20
- Glycolysis / Gluconeogenesis: 18, 23
- Glycine, serine and threonine metabolism: 18, 25
- Lipopolysaccharide biosynthesis: 18, 0
- Fatty acid elongation: 17, 7
- Ubiquinone and other terpenoid-quinone biosynthesis: 15, 7
- Histidine metabolism: 15, 20
- Valine, leucine and isoleucine degradation: 14, 15
- Folate biosynthesis: 13, 10
- Cysteine and methionine metabolism: 13, 11
- Terpenoid backbone biosynthesis: 13, 8
- Fatty acid biosynthesis: 13, 8
- Nicotinate and nicotinamide metabolism: 12, 11
- Citrate cycle (TCA cycle): 11, 9
- Pantothenate and CoA biosynthesis: 11, 9
- Propanoate metabolism: 11, 10
- Alanine, aspartate and glutamate metabolism: 11, 12
- Pentose phosphate pathway: 11, 11
- Lipopolysaccharide Biosynthesis / Recycling: 10, 0
- Riboflavin metabolism: 9, 5
- Vitamin B6 metabolism: 9, 6
- Valine, leucine and isoleucine biosynthesis: 9, 7
- Amino sugar and nucleotide sugar metabolism: 9, 10
- Pyruvate metabolism: 8, 10
- One carbon pool by folate: 8, 5
- Lysine biosynthesis: 8, 7
- Peptidoglycan biosynthesis: 7, 6
- Oxidative Phosphorylation: 7, 9
- Thiamine metabolism: 7, 6
- Inorganic Ion Transport and Metabolism: 7, 12
- Benzoate degradation: 6, 8
- Fatty Acid Degradation: 6, 8
- Glyoxylate and dicarboxylate metabolism: 6, 9
- Cofactor and Prosthetic Group Biosynthesis: 5, 6
- beta-Alanine metabolism: 5, 11
- Starch and sucrose metabolism: 5, 3
- Streptomycin biosynthesis: 5, 4
- Transport, extracellular: 4, 5
- Galactose metabolism: 4, 7
- Carotenoid biosynthesis: 3, 2
- Methane metabolism: 3, 3
- Phenylalanine metabolism: 3, 4
- Inositol phosphate metabolism: 3, 2
- Fructose and mannose metabolism: 3, 4
- Nitrogen metabolism: 3, 3
- Citric Acid Cycle: 3, 3
- D-Glutamine and D-glutamate metabolism: 3, 3
- Glycerolipid metabolism: 3, 8
- Cell Envelope Biosynthesis: 3, 0
- Cysteine Metabolism: 2, 4
- Taurine and hypotaurine metabolism: 2, 2
- Transport, Vacuolar: 2, 1
- catechol degradation to beta-ketoadipate: 2, 2
- Carbon fixation in photosynthetic organisms: 2, 2
- Aminobenzoate degradation: 2, 2
- Sulfur metabolism: 2, 1
- Pentose and glucuronate interconversions: 2, 3
- superpathway of chorismate metabolism: 2, 1
- Lysine degradation: 2, 1
- Tyrosine metabolism: 2, 1
- Tryptophan metabolism: 2, 2
- Glutathione metabolism: 2, 5
- Biotin metabolism: 2, 2
- adenosylcobalamin biosynthesis II (aerobic): 2, 2
- D-Alanine metabolism: 2, 1
- aerobic respiration I (cytochrome c): 2, 3
- Synthesis and degradation of ketone bodies: 2, 4
- long-chain fatty acid activation: 2, 4
- Valine, leucine, and isoleucine metabolism: 2, 2
- Lipid A-core biosynthesis (E. coli K-12): 2, 0
- (aminomethyl)phosphonate degradation: 1, 1
- Purine and Pyrimidine Biosynthesis: 1, 1
- Vitamin B12 metabolism: 1, 1
- Butirosin and neomycin biosynthesis: 1, 1
- Teichoic acid biosynthesis: 1, 1
- Peptidoglycan Metabolism: 1, 3
- Lipoic acid metabolism: 1, 1
- superoxide radicals degradation: 1, 1
- TCA cycle VII (acetate-producers): 1, 1
- Alanine and Aspartate Metabolism: 1, 1
- heterolactic fermentation: 1, 1
- ATP biosynthesis: 1, 5
- Butanoate metabolism: 1, 4
- ophiobolin F biosynthesis: 1, 1
- enterobacterial common antigen biosynthesis: 1, 1
- Quinone Biosynthesis: 1, 1
- pyruvate to cytochrome bo oxidase electron transfer: 1, 1
- Carbon fixation pathways in prokaryotes: 1, 2
- superpathway of cytosolic glycolysis (plants), pyruvate dehydrogenase and TCA cycle: 1, 1
- Styrene degradation: 1, 1
- trehalose biosynthesis I: 1, 1
- Nucleotide Metabolism: 1, 1
- superpathway of histidine, purine, and pyrimidine biosynthesis: 1, 1
- Respiration: 1, 2
- sedoheptulose bisphosphate bypass: 1, 1
- superpathway of purine nucleotides de novo biosynthesis II: 1, 1
- pentose phosphate pathway (oxidative branch) I: 1, 1
- Fatty acid activation: 1, 4
- Alternate Carbon Metabolism: 1, 1
- L-lysine biosynthesis I: 1, 0
- superpathway of (Kdo)2-lipid A biosynthesis: 1, 0
- Fatty Acid Metabolism: 1, 0
- Fatty acid synthesis: 1, 0

Biomass reaction GramNegativeBiomass auto biomass: 35.5403 H2O + 40.1102 ATP + 0.00309647 NAD + 0.00309647 NADP + 0.00309647 CoA + 0.00309647 FAD + 0.00309647 Pyridoxal phosphate + 0.00309647 S-Adenosyl-L-methionine + 0.219088 L-Glutamate + 0.00309647 Heme + 0.00309647 Mn2+ + 0.50987 Glycine + 0.00309647 Zn2+ + 0.427934 L-Alanine + 0.135407 GTP + 0.285438 L-Lysine + 0.200831 L-Aspartate + 0.00309647 GSH + 0.00309647 Sulfate + 0.246697 L-Arginine + 0.0841036 CTP + 0.219088 L-Glutamine + 0.179456 L-Serine + 0.00309647 TPP + 0.00309647 Cu2+ + 0.127801 L-Methionine + 0.0908319 UTP + 0.00309647 Ca2+ + 0.0472019 L-Tryptophan + 0.154519 L-Phenylalanine + 0.120677 L-Tyrosine + 0.0761465 L-Cysteine + 0.00309647 Tetrahydrofolate + 0.00309647 Cl- + 0.375389 L-Leucine + 0.010059 dATP + 0.00309647 Putrescine + 0.0792636 L-Histidine + 0.184355 L-Proline + 0.200831 L-Asparagine + 0.00309647 Co2+ + 0.352233 L-Valine + 0.211073 L-Threonine + 0.00309647 Calomide + 0.00309647 10-Formyltetrahydrofolate + 0.00309647 K+ + 0.00309647 Riboflavin + 0.0219761 dGTP + 0.00309647 Mg + 0.00309647 Spermidine + 0.241799 L-Isoleucine + 0.00309647 5-Methyltetrahydrofolate + 0.0219761 dCTP + 0.010059 TTP + 0.00309647 Siroheme + 0.0250106 Bactoprenyl diphosphate + 0.00309647 Fe2+ + 0.00309647 fe3 + 0.00309647 ACP + 0.00309647 2-Demethylmenaquinone 8 + 0.0250106 core oligosaccharide lipid A + 0.00309647 Menaquinone 8 + 0.010648 phosphatidylethanolamine dioctadecanoyl + 0.010648 Phosphatidylglycerol dioctadecanoyl + 0.00309647 Ubiquinone-8 + 0.0250106 Peptidoglycan polymer (n subunits) + 0.010648 Diisoheptadecanoylphosphatidylethanolamine + 0.010648 Dianteisoheptadecanoylphosphatidylethanolamine + 0.010648 Diisoheptadecanoylphosphatidylglycerol + 0.010648 Dianteisoheptadecanoylphosphatidylglycerol + 0.010648 Stearoylcardiolipin (B. subtilis) + 0.010648 Isoheptadecanoylcardiolipin (B. subtilis) + 0.010648 Anteisoheptadecanoylcardiolipin (B. subtilis) + Protein biosynthesis + DNA replication + RNA transcription => 40 ADP + 39.9969 Phosphate + 0.484588 PPi + 40 H+ + 0.00309647 Dimethylbenzimidazole + 0.00309647 Cobinamide + Biomass + 0.00309647 apo-ACP + 0.0250106 Peptidoglycan polymer (n-1 subunits)